Reactions with no subsystem in an organism or community that the file does not name (part 61 of 79)
Subsystem of Universal-model-MNXref-balanced (pwendering/COMMIT), a genome-scale metabolic model of an organism or community that the file does not name. It holds 21233 reactions.

- XTP + pyruvate <-> H(+) + XDP + phosphoenolpyruvate in the cytosol. MNXR133972_c, no gene assigned.
- XTP + H2O <-> H(+) + XDP + phosphate in the cytosol. MNXR102041_c, no gene assigned.
- H(+) + XMP + phosphate <-> H2O + XDP in the cytosol. MNXR126775_c, no gene assigned.
- CO2 + XDP + phosphoenolpyruvate <-> XTP + oxaloacetate in the cytosol. MNXR134027_c, no gene assigned.
- XTP + H2O <-> H(+) + diphosphate + XMP in the cytosol. MNXR102051_c, no gene assigned.
- diphosphate + XMP <-> xanthine + 5-phospho-alpha-D-ribose 1-diphosphate in the cytosol. MNXR105243_c, no gene assigned.
- alpha-D-ribose 5-phosphate + ATP <-> H(+) + AMP + 5-phospho-alpha-D-ribose 1-diphosphate in the cytosol. MNXR103215_c, no gene assigned.
- ATP + alpha-D-ribose 1,5-bisphosphate <-> ADP + 5-phospho-alpha-D-ribose 1-diphosphate in the cytosol. MNXR103407_c, no gene assigned.
- diphosphate + 6-Thioguanosine monophosphate <-> tioguanine + 5-phospho-alpha-D-ribose 1-diphosphate in the cytosol. MNXR104799_c, no gene assigned.
- diphosphate + 5''-phosphoribosylparomamine <-> paromamine + 5-phospho-alpha-D-ribose 1-diphosphate in the cytosol. MNXR114578_c, no gene assigned.
- 6'-oxoparomamine + H2O2 <-> paromamine + O2 in the cytosol. MNXR112387_c, no gene assigned.
- paromamine + UDP-D-glucose <-> H(+) + UDP + 3''-deamino-3''-hydroxykanamycin C in the cytosol. MNXR143844_c, no gene assigned.
- [1-(2-amino-7-methyl-4-oxo-7,8-dihydro-3H-pteridin-6-yl)]ethyl-(4-aminophenyl)-1-deoxy-5-[1-alpha -D- ribofuranosyl 5-phosphate]-D-ribitol + diphosphate <-> [1-(2-amino-7-methyl-4-oxo-7,8-dihydro-3H-pteridin-6-yl)]ethyl-(4-aminophenyl)-1-deoxy-D-ribitol + 5-phospho-alpha-D-ribose 1-diphosphate in the cytosol. MNXR116269_c, no gene assigned.
- [1-(2-amino-7-methyl-4-oxo-7,8-dihydro-3H-pteridin-6-yl)]ethyl-(4-aminophenyl)-1-deoxy-D-ribitol + phosphate <-> [1-(2-amino-7-methyl-4-oxo-7,8-dihydro-3H-pteridin-6-yl)]ethyl-(4-aminophenyl)-1-deoxy-D-ribitol 5'-phosphate + H2O in the cytosol. MNXR116268_c, no gene assigned.
- H(+) + AMP + 5-phospho-alpha-D-ribose 1-diphosphate <-> ATP + D-ribose 5-phosphate in the cytosol. MNXR141212_c, no gene assigned.
- D-ribulose 5-phosphate <-> D-ribose 5-phosphate in the cytosol. MNXR141207_c, no gene assigned.
- uracil + D-ribose 5-phosphate <-> H2O + pseudouridine 5'-phosphate in the cytosol. MNXR141222_c, no gene assigned.
- H(+) + pseudouridine 5'-phosphate + ADP <-> ATP + pseudouridine in the cytosol. MNXR108088_c, no gene assigned.
- H2O + pseudouridine 5'-phosphate <-> pseudouridine + phosphate in the cytosol. MNXR114478_c, no gene assigned.
- alpha-D-ribose 1-phosphate <-> D-ribose 5-phosphate in the cytosol. MNXR141225_c, no gene assigned.
- IMP + H2O <-> hypoxanthine + D-ribose 5-phosphate in the cytosol. MNXR141248_c, no gene assigned.
- 5'-deoxyinosine + phosphate <-> hypoxanthine + 5-deoxy-alpha-D-ribose 1-phosphate in the cytosol. MNXR128024_c, no gene assigned.
- 2 H2O2 + urate <-> 2 H2O + hypoxanthine + 2 O2 in the cytosol. MNXR130893_c, no gene assigned.
- hypoxanthine + 2'-deoxycytidine <-> cytosine + 2'-deoxyinosine in the cytosol. MNXR131624_c, no gene assigned.
- H2O + CMP <-> D-ribose 5-phosphate + cytosine in the cytosol. MNXR141303_c, no gene assigned.
- H(+) + ADP + alpha-D-ribose 1,5-bisphosphate <-> ATP + D-ribose 5-phosphate in the cytosol. MNXR141254_c, no gene assigned.
- acetoin + D-ribose 5-phosphate <-> 1-deoxy-D-altro-heptulose 7-phosphate + acetaldehyde in the cytosol. MNXR141257_c, no gene assigned.
- diethylammonium + acetaldehyde <-> H(+) + triethylamine N-oxide in the cytosol. MNXR118189_c, no gene assigned.
- H2O + (2E)-2-ethylidene-4-hydroxy-5-methyl-3(2H)-furanone <-> 4-hydroxy-5-methyl-3-furanone + acetaldehyde in the cytosol. MNXR122865_c, no gene assigned.
- acetoin <-> 2 acetaldehyde in the cytosol. MNXR123640_c, no gene assigned.
- acetoin + H2O + 2,6-dichloroindophenol <-> 2 H(+) + acetate + Reduced 2,6-Dichlorophenolindophenol + acetaldehyde in the cytosol. MNXR132037_c, no gene assigned.
- acetate + L-lysine <-> H2O + N-acetyl-L-lysine in the cytosol. MNXR126341_c, no gene assigned.
- 2-oxoglutarate + N-acetyl-L-lysine <-> N-acetyl-L-2-aminoadipate semialdehyde + L-glutamate in the cytosol. MNXR134755_c, no gene assigned.
- H(+) + N-acetyl-L-2-aminoadipic acid 6-phosphate + NADPH <-> N-acetyl-L-2-aminoadipate semialdehyde + NADP(+) + phosphate in the cytosol. MNXR134754_c, no gene assigned.
- H(+) + O2 + 4-(methylthio)butyl glucosinolate + NADPH <-> H2O + NADP(+) + glucoraphanin(1-) in the cytosol. MNXR123845_c, no gene assigned.
- H(+) + NADPH + 5-dehydro-D-fructose <-> NADP(+) + keto-L-sorbose in the cytosol. MNXR123882_c, no gene assigned.
- H2O2 + 5-dehydro-D-fructose <-> O2 + keto-L-sorbose in the cytosol. MNXR116009_c, no gene assigned.
- L-sorbopyranose <-> keto-L-sorbose in the cytosol. MNXR118949_c, no gene assigned.
- H(+) + (24S)-7alpha,24-dihydroxy-5beta-cholestan-3-one + NADPH <-> (24S)-5beta-cholestane-3alpha,7alpha,24-triol + NADP(+) in the cytosol. MNXR124231_c, no gene assigned.
- H(+) + (24S)-5beta-cholestane-3alpha,7alpha,24-triol + O2 + NADPH <-> H2O + (24S)-5beta-cholestane-3alpha,7alpha,24,26-tetrol + NADP(+) in the cytosol. MNXR124762_c, no gene assigned.
- H(+) + (24S)-7alpha,12alpha,24-trihydroxy-5beta-cholestan-3-one + NADPH <-> (24S)-5beta-cholestane-3alpha,7alpha,12alpha,24-tetrol + NADP(+) in the cytosol. MNXR124232_c, no gene assigned.
- H(+) + (24S)-5beta-cholestane-3alpha,7alpha,12alpha,24-tetrol + O2 + NADPH <-> H2O + (24S)-5beta-cholestane-3alpha,7alpha,12alpha,24,26-pentol + NADP(+) in the cytosol. MNXR124760_c, no gene assigned.
- 5beta-cholestane-3alpha,7alpha,26-triol + NADP(+) <-> H(+) + 7alpha,26-dihydroxy-5beta-cholestan-3-one + NADPH in the cytosol. MNXR124236_c, no gene assigned.
- H(+) + NADPH + 4-methylpentanal <-> 4-methylpentan-1-ol + NADP(+) in the cytosol. MNXR124244_c, no gene assigned.
- H(+) + NADH + 4-methylpentanal <-> 4-methylpentan-1-ol + NAD(+) in the cytosol. MNXR130024_c, no gene assigned.
- 2 3-mercaptopropanoic acid + NAD(+) <-> H(+) + NADH + 3,3'-dithiodipropanoate in the cytosol. MNXR119318_c, no gene assigned.
- mompain + H2O + NAD(+) <-> H(+) + NADH + O2 + flaviolin in the cytosol. MNXR119467_c, no gene assigned.
- (2E)-geranyl diphosphate + flaviolin <-> diphosphate + 3-linalylflaviolin in the cytosol. MNXR114276_c, no gene assigned.
- H(+) + H2O + flaviolin <-> naphthalene-1,3,6,8-tetrol + O2 in the cytosol. MNXR119468_c, no gene assigned.
- 2 H2O + 3,3'-biflaviolin + NADP(+) <-> O2 + NADPH + 2 flaviolin in the cytosol. MNXR139652_c, no gene assigned.
- 2 H2O + 3,8'-biflaviolin + NADP(+) <-> O2 + NADPH + 2 flaviolin in the cytosol. MNXR139653_c, no gene assigned.
- 4-pregnen-20,21-diol-3-one + NAD(+) <-> H(+) + NADH + 21-hydroxyprogesterone in the cytosol. MNXR119488_c, no gene assigned.
- 20-hydroxy-3-oxopregn-4-en-21-al <-> 21-hydroxyprogesterone in the cytosol. MNXR108702_c, no gene assigned.
- 5beta-dihydrodeoxycorticosterone + NADP(+) <-> H(+) + NADPH + 21-hydroxyprogesterone in the cytosol. MNXR128552_c, no gene assigned.
- 2-amino-2-deoxy-D-mannitol + NAD(+) <-> H(+) + NADH + (2R,3R,4S,5S)1,3,4,5-tetrahydroxy-6-oxohexan-2-aminium in the cytosol. MNXR119532_c, no gene assigned.
- (2R,3R,4S,5S)1,3,4,5-tetrahydroxy-6-oxohexan-2-aminium <-> mannojirimycin in the cytosol. MNXR119533_c, no gene assigned.
- CoA + NAD(+) + (R)-lactaldehyde <-> H(+) + NADH + (R)-lactoyl-CoA in the cytosol. MNXR119572_c, no gene assigned.
- (-)-dehydrodiconiferyl alcohol + NAD(+) <-> H(+) + NADH + (-)-dehydrodiconiferyl aldehyde in the cytosol. MNXR119647_c, no gene assigned.
- (-)-dehydrodiconiferyl aldehyde + H2O + NAD(+) <-> 2 H(+) + NADH + (-)-dehydrodiconiferyl acid in the cytosol. MNXR119648_c, no gene assigned.
- (-)-dehydrodiconiferyl acid + H2O + 2 a 1,4-benzoquinone <-> H(+) + (-)-dehydrodiconiferyl acid carboxylate + 2 a 1,4-benzoquinol in the cytosol. MNXR128995_c, no gene assigned.
- CO2 + 4,2'-dihydroxy-3,3'-dimethoxy-5'-(2''-carboxyvinyl)stilbene <-> H(+) + (-)-dehydrodiconiferyl acid carboxylate in the cytosol. MNXR119650_c, no gene assigned.
- (-)-dehydrodiconiferyl acid ketone + H2O + a 1,4-benzoquinone <-> H(+) + (-)-dehydrodiconiferyl acid carboxylate + a 1,4-benzoquinol in the cytosol. MNXR128997_c, no gene assigned.
- L-quinate + a 1,4-benzoquinone <-> 3-dehydroquinate + a 1,4-benzoquinol in the cytosol. MNXR126172_c, no gene assigned.
- 3,7-dideoxy-D-threo-hepto-2,6-diuolosonate <-> 3-dehydroquinate in the cytosol. MNXR126281_c, no gene assigned.
- 5-Dehydroshikimate + H2O <-> 3-dehydroquinate in the cytosol. MNXR136561_c, no gene assigned.
- 5 H(+) + 5 a 1,4-benzoquinone + 5 hydrogen sulfide <-> 5 a 1,4-benzoquinol + 5 sulfur in the cytosol. MNXR126464_c, no gene assigned.
- 9,9'-di-cis-zeta-carotene + 2 a 1,4-benzoquinone <-> 7,7',9,9'-tetra-cis-lycopene + 2 a 1,4-benzoquinol in the cytosol. MNXR126498_c, no gene assigned.
- 7,7',9,9'-tetra-cis-lycopene <-> lycopene in the cytosol. MNXR111133_c, no gene assigned.
- rhodopin <-> H2O + lycopene in the cytosol. MNXR111140_c, no gene assigned.
- 7',9'-cis-lycopene <-> lycopene in the cytosol. MNXR116908_c, no gene assigned.
- 4,9-dimethyldodeca-2,4,6,8,10-pentaenedial + 2 pseudoionone <-> 2 O2 + lycopene in the cytosol. MNXR117522_c, no gene assigned.
- (2E,4E,6E,8E,10E,12E)-2,6,11-trimethyltetradeca-2,4,6,8,10,12-hexaenedial + geranial + pseudoionone <-> 2 O2 + lycopene in the cytosol. MNXR117523_c, no gene assigned.
- (2E,4E,6E,8E,10E,12E,14E)-4,8,13-trimethylhexadeca-2,4,6,8,10,12,14-heptaenedial + sulcatone + pseudoionone <-> 2 O2 + lycopene in the cytosol. MNXR117524_c, no gene assigned.
- bixin dialdehyde + 2 sulcatone <-> 2 O2 + lycopene in the cytosol. MNXR122194_c, no gene assigned.
- all-trans-zeta-carotene + A <-> 2 H(+) + AH2 + lycopene in the cytosol. MNXR135360_c, no gene assigned.
- 4 H(+) + MNXM164684 + AH2 <-> A + coproporphyrinogen III in the cytosol. MNXR135302_c, no gene assigned.
- H(+) + H2O + A + 3,5-dihydroxy-1,4-naphthoquinone <-> AH2 + juglone + O2 in the cytosol. MNXR135316_c, no gene assigned.
- AH2 + cholesta-5,7,24-trien-3beta-ol <-> A + 5alpha-cholesta-7,24-dien-3beta-ol in the cytosol. MNXR135347_c, no gene assigned.
- AH2 + 7alpha-hydroxyandrost-4-ene-3,17-dione <-> A + 7alpha -hydroxytestosterone in the cytosol. MNXR135351_c, no gene assigned.
- all-trans-zeta-carotene + AH2 + O2 <-> 2 H2O + A + neurosporene in the cytosol. MNXR135359_c, no gene assigned.
- 2 H(+) + A + neurosporene <-> AH2 + beta-zeacarotene in the cytosol. MNXR135361_c, no gene assigned.
- gamma-carotene + H2 + AH2 <-> 2 H(+) + A + beta-zeacarotene in the cytosol. MNXR135362_c, no gene assigned.
- 7,8-Dihydro-beta-carotene <-> beta-zeacarotene in the cytosol. MNXR111439_c, no gene assigned.
- gamma-carotene + 2 H2O + A <-> AH2 + beta-zeacarotene + O2 in the cytosol. MNXR136704_c, no gene assigned.
- AH2 + 7alpha,12alpha-dihydroxycholest-4-en-3-one <-> A + 7alpha,12alpha-Dihydroxy-5alpha-cholestan-3-one in the cytosol. MNXR135363_c, no gene assigned.
- AH2 + 11-dehydrocorticosterone <-> A + 21-Hydroxy-5beta-pregnane-3,11,20-trione in the cytosol. MNXR135364_c, no gene assigned.
- uroporphyrinogen I + AH2 <-> 8 H(+) + A + uroporphyrin I in the cytosol. MNXR135376_c, no gene assigned.
- coproporphyrinogen I + A <-> 4 H(+) + AH2 + coproporphyrin I in the cytosol. MNXR135377_c, no gene assigned.
- 6-oxo-prostaglandin E1 + AH2 <-> A + 6-oxoprostaglandin F1alpha(1-) in the cytosol. MNXR135390_c, no gene assigned.
- AH2 + 11-dehydro-thromboxane B2 <-> A + thromboxane B2 in the cytosol. MNXR135391_c, no gene assigned.
- AH2 + isoquinolin-1(2H)-one <-> H2O + A + quinoline in the cytosol. MNXR135398_c, no gene assigned.
- AH2 + cyclohex-1-ene-1-carbonyl-CoA <-> A + cyclohexane-1-carbonyl-CoA in the cytosol. MNXR135433_c, no gene assigned.
- 2 H(+) + A <-> AH2 in the cytosol. MNXR135485_c, no gene assigned.
- AH2 + 4-isopropenyl-2-oxocyclohexane-1-carbonyl-CoA <-> A + 2-hydroxy-4-isopropenylcyclohexane-1-carbonyl-CoA in the cytosol. MNXR135495_c, no gene assigned.
- 4 H(+) + A + O2 + myrtenol <-> 2 H2O + AH2 + myrtenal in the cytosol. MNXR135497_c, no gene assigned.
- H(+) + myrtenic acid + AH2 <-> H2O + A + myrtenal in the cytosol. MNXR135498_c, no gene assigned.
- (Z)-(4-hydroxyphenyl)acetaldehyde oxime + CO2 + H2 + AH2 <-> 3 H(+) + N-hydroxy-L-tyrosine + A in the cytosol. MNXR135499_c, no gene assigned.
- H(+) + N-hydroxy-L-tyrosine + O2 + NADPH <-> H2O + N,N-dihydroxy-L-tyrosine + NADP(+) in the cytosol. MNXR134443_c, no gene assigned.
- CO2 + H2O + (E)-4-hydroxyphenylacetaldehyde oxime <-> H(+) + N,N-dihydroxy-L-tyrosine in the cytosol. MNXR110880_c, no gene assigned.
- (Z)-(4-hydroxyphenyl)acetaldehyde oxime + CO2 + H2O <-> H(+) + N,N-dihydroxy-L-tyrosine in the cytosol. MNXR134784_c, no gene assigned.
- 3 H(+) + 5,10-methylenetetrahydrofolate polyglutamate macromolecule + NADPH <-> 5-methyltetrahydrofolyl polyglutamate macromolecule + NADP(+) in the cytosol. MNXR124260_c, no gene assigned.
- 2 H(+) + 5 ATP + (6S)-5-methyl-5,6,7,8-tetrahydrofolate + 5 L-glutamate <-> 5-methyltetrahydrofolyl polyglutamate macromolecule + 5 ADP + 5 phosphate in the cytosol. MNXR144192_c, no gene assigned.
- H(+) + 9-cis-retinoate + O2 + NADPH <-> H2O + 9-cis-4-hydroxyretinoic acid + NADP(+) in the cytosol. MNXR124290_c, no gene assigned.
- 5beta-cholestane-3alpha,7alpha,26-triol + H2O + NADP(+) <-> H(+) + O2 + NADPH + 5beta-cholestane-3alpha,7alpha-diol in the cytosol. MNXR124746_c, no gene assigned.
- H2O + (24S)-3alpha,7alpha,12alpha,24-tetrahydroxy-5beta-cholestan-26-oic acid + NADP(+) <-> (24S)-3alpha,7alpha,12alpha,24-tetrahydroxy-5beta-cholestan-26-al + O2 + NADPH in the cytosol. MNXR124753_c, no gene assigned.
- thyroxine + NADPH <-> iodide + NADP(+) + 3,3',5'-triiodothyronine in the cytosol. MNXR124827_c, no gene assigned.
- 3-iodo-L-tyrosine residue + iodide + H2O2 <-> H(+) + 3,5-diiodo-L-tyrosine residue + 2 H2O in the cytosol. MNXR128903_c, no gene assigned.
- dehydroalanine residue + L-thyroxine residue + 2 H2O <-> 2 H(+) + 2 3,5-diiodo-L-tyrosine residue + H2O2 in the cytosol. MNXR128904_c, no gene assigned.
- dehydroalanine residue + 3,3',5-triiodo-L-thyronine residue + 2 H2O <-> H(+) + 3,5-diiodo-L-tyrosine residue + 3-iodo-L-tyrosine residue + H2O2 in the cytosol. MNXR128905_c, no gene assigned.
- H(+) + 2,4-dinitrophenyl-S-glutathione + iodide <-> 2,4-dinitroiodobenzene + glutathione in the cytosol. MNXR132082_c, no gene assigned.
- 4-methoxy-3-indolylmethylisothiocyanate + glutathione <-> 4-methoxy-3-indolylmethylisothiocyanate-glutathione in the cytosol. MNXR123869_c, no gene assigned.
- indol-3-ylmethylisothiocyanate-glutathione <-> glutathione + indol-3-ylmethylisothiocyanate in the cytosol. MNXR123871_c, no gene assigned.
- glutathione disulfide + a hydroxy polyunsaturated fatty acid + H2O <-> a hydroperoxy polyunsaturated fatty acid + 2 glutathione in the cytosol. MNXR125995_c, no gene assigned.
- a hydroxy polyunsaturated fatty acid + H2O + NADP(+) <-> H(+) + a hydroperoxy polyunsaturated fatty acid + NADPH in the cytosol. MNXR129163_c, no gene assigned.
- 11(S)-hydroxy-14(S),15(S)-epoxy-(5Z,8Z,12E)-eicosatrienoate + glutathione <-> (11S,15S)-dihydroxy-14(R)-S-glutathionyl-(5Z,8Z,12E)-eicosatrienoate in the cytosol. MNXR129075_c, no gene assigned.
- prostaglandin A2-S-(R)-glutathione <-> glutathione + prostaglandin A2 in the cytosol. MNXR129148_c, no gene assigned.
- prostaglandin A2-S-(S)-glutathione <-> glutathione + prostaglandin A2 in the cytosol. MNXR129149_c, no gene assigned.
- prostaglandin J2-S-(R)-glutathione <-> glutathione + prostaglandin J2 in the cytosol. MNXR129150_c, no gene assigned.
- prostaglandin J2-S-(S)-glutathione <-> glutathione + prostaglandin J2 in the cytosol. MNXR129151_c, no gene assigned.
- H(+) + acetate + glutathione <-> H2O + S-acetylglutathione in the cytosol. MNXR129731_c, no gene assigned.
- H(+) + 2,4-dinitrophenyl-S-glutathione + fluoride <-> 1-fluoro-2,4-dinitrobenzene + glutathione in the cytosol. MNXR132826_c, no gene assigned.
- (R)-S-lactoylglutathione + H2O <-> H(+) + lactate + glutathione in the cytosol. MNXR137260_c, no gene assigned.
- 2 NADH + pyruvate + 2 [2Fe-2S](2+) <-> lactate + 2 [2Fe-2S](1+) + 2 NAD(+) in the cytosol. MNXR128599_c, no gene assigned.
- H(+) + NADH + 2 NADP(+) + 2 [2Fe-2S](1+) <-> 2 [2Fe-2S](2+) + 2 NADPH + NAD(+) in the cytosol. MNXR128602_c, no gene assigned.
- 2 H(+) + 3beta-hydroxycholest-5-en-7-one + O2 + 2 [2Fe-2S](1+) <-> H2O + (25R)-3beta,26-dihydroxycholest-5-en-7-one + 2 [2Fe-2S](2+) in the cytosol. MNXR128662_c, no gene assigned.
- (25R)-3beta-hydroxycholest-5-en-7-one-26-al + 2 H2O + 2 [2Fe-2S](2+) <-> 2 H(+) + (25R)-3beta,26-dihydroxycholest-5-en-7-one + O2 + 2 [2Fe-2S](1+) in the cytosol. MNXR128670_c, no gene assigned.
- (25R)-3beta-hydroxycholest-5-en-7-one-26-oate + H2O + 2 [2Fe-2S](2+) <-> H(+) + (25R)-3beta-hydroxycholest-5-en-7-one-26-al + O2 + 2 [2Fe-2S](1+) in the cytosol. MNXR128671_c, no gene assigned.
- 2 H(+) + O2 + 2 [2Fe-2S](1+) + epothilone C <-> H2O + 2 [2Fe-2S](2+) + epothilone A in the cytosol. MNXR128709_c, no gene assigned.
- 2 H(+) + O2 + 2 [2Fe-2S](1+) + epothilone D <-> H2O + 2 [2Fe-2S](2+) + epothilone B in the cytosol. MNXR128710_c, no gene assigned.
- 2 H(+) + 2 [2Fe-2S](1+) + 3,8-divinyl protochlorophyllide a <-> 2 [2Fe-2S](2+) + protochlorophyllide a in the cytosol. MNXR128889_c, no gene assigned.
- 2 H(+) + 3,8-divinyl chlorophyllide a + 2 [2Fe-2S](1+) <-> 2 [2Fe-2S](2+) + chlorophyllide a in the cytosol. MNXR128890_c, no gene assigned.
- bacteriochlorophyllide g + 2 [2Fe-2S](2+) + ADP + phosphate <-> H(+) + 3,8-divinyl chlorophyllide a + H2O + ATP + 2 [2Fe-2S](1+) in the cytosol. MNXR128895_c, no gene assigned.
- bacteriochlorophyllide a + 2 [2Fe-2S](2+) + ADP + phosphate <-> H(+) + 3-acetyl-3-devinylchlorophyllide a + H2O + ATP + 2 [2Fe-2S](1+) in the cytosol. MNXR128899_c, no gene assigned.
- 2 H(+) + 25-hydroxyvitamin D2 + O2 + 2 [2Fe-2S](1+) <-> H2O + 2 [2Fe-2S](2+) + 1alpha,25-dihydroxyvitamin D2 in the cytosol. MNXR128906_c, no gene assigned.
- 2 H(+) + O2 + 2 [2Fe-2S](1+) + secalciferol <-> H2O + calcitetrol + 2 [2Fe-2S](2+) in the cytosol. MNXR128908_c, no gene assigned.
- 2 H(+) + 25-hydroxy-24-oxocalciol + O2 + 2 [2Fe-2S](1+) <-> H2O + (1S)-1,25-dihydroxy-24-oxocalciol + 2 [2Fe-2S](2+) in the cytosol. MNXR128909_c, no gene assigned.
- 2 H(+) + calcitriol + O2 + 2 [2Fe-2S](1+) <-> H2O + 1alpha,23S,25-trihydroxycholecalciferol + 2 [2Fe-2S](2+) in the cytosol. MNXR128916_c, no gene assigned.
- 2 H(+) + O2 + 2 [2Fe-2S](1+) + secalciferol <-> 2 H2O + 25-hydroxy-24-oxocalciol + 2 [2Fe-2S](2+) in the cytosol. MNXR128917_c, no gene assigned.
- 2 H(+) + 25-hydroxy-24-oxocalciol + O2 + 2 [2Fe-2S](1+) <-> H2O + 23S,25-dihydroxy-24-oxocholecalciferol + 2 [2Fe-2S](2+) in the cytosol. MNXR128937_c, no gene assigned.
- 20S,24R-dihydroxycholecalciferol + H2O + 2 [2Fe-2S](2+) <-> 2 H(+) + 20S-hydroxycholecalciferol + O2 + 2 [2Fe-2S](1+) in the cytosol. MNXR128918_c, no gene assigned.
- 20S,24S-dihydroxycholecalciferol + H2O + 2 [2Fe-2S](2+) <-> 2 H(+) + 20S-hydroxycholecalciferol + O2 + 2 [2Fe-2S](1+) in the cytosol. MNXR128919_c, no gene assigned.
- 20S,25-dihydroxycholecalciferol + H2O + 2 [2Fe-2S](2+) <-> 2 H(+) + 20S-hydroxycholecalciferol + O2 + 2 [2Fe-2S](1+) in the cytosol. MNXR128920_c, no gene assigned.
- (5R,6S)-5,6-epoxi-beta-cryptoxanthin + H2O + 2 [2Fe-2S](2+) <-> 2 H(+) + beta-cryptoxanthin + O2 + 2 [2Fe-2S](1+) in the cytosol. MNXR128947_c, no gene assigned.
- 2-hydroxyspheroidene + H2O + 2 [2Fe-2S](2+) <-> 2 H(+) + spheroidene + O2 + 2 [2Fe-2S](1+) in the cytosol. MNXR128950_c, no gene assigned.
- Hydroxyspheroidene <-> H2O + spheroidene in the cytosol. MNXR111157_c, no gene assigned.
- spheroidene + O2 <-> H2O + spheroiden-2-one in the cytosol. MNXR135587_c, no gene assigned.
- H2O + spheroiden-2-one <-> Hydroxyspheroidenone in the cytosol. MNXR111160_c, no gene assigned.
- Hydroxyspheroidene + O2 <-> H2O + Hydroxyspheroidenone in the cytosol. MNXR135588_c, no gene assigned.
- 2,2-dihydroxyspheroidene <-> H2O + spheroiden-2-one in the cytosol. MNXR119500_c, no gene assigned.
- 2,2-dihydroxyspheroidene + H2O + 2 [2Fe-2S](2+) <-> 2 H(+) + 2-hydroxyspheroidene + O2 + 2 [2Fe-2S](1+) in the cytosol. MNXR128951_c, no gene assigned.
- 2-hydroxyspirilloxanthin + H2O + 2 [2Fe-2S](2+) <-> 2 H(+) + O2 + 2 [2Fe-2S](1+) + spirilloxanthin in the cytosol. MNXR128952_c, no gene assigned.
- 2,2-dihydroxyspirilloxanthin + H2O + 2 [2Fe-2S](2+) <-> 2 H(+) + 2-hydroxyspirilloxanthin + O2 + 2 [2Fe-2S](1+) in the cytosol. MNXR128953_c, no gene assigned.
- 2'-hydroxy-2-oxospirilloxanthin + H2O + 2 [2Fe-2S](2+) <-> 2 H(+) + O2 + 2 [2Fe-2S](1+) + 2-oxospirilloxanthin in the cytosol. MNXR128954_c, no gene assigned.
- 2',2'-dihydroxy-2-oxospirilloxanthin + H2O + 2 [2Fe-2S](2+) <-> 2 H(+) + 2'-hydroxy-2-oxospirilloxanthin + O2 + 2 [2Fe-2S](1+) in the cytosol. MNXR128955_c, no gene assigned.
- 20S,23,24-trihydroxycholecalciferol + H2O + 2 [2Fe-2S](2+) <-> 2 H(+) + 20S,23-dihydroxycholecalciferol + O2 + 2 [2Fe-2S](1+) in the cytosol. MNXR128959_c, no gene assigned.
- 20S,23,25-trihydroxycholecalciferol + H2O + 2 [2Fe-2S](2+) <-> 2 H(+) + 20S,23-dihydroxycholecalciferol + O2 + 2 [2Fe-2S](1+) in the cytosol. MNXR128960_c, no gene assigned.
- 2 H(+) + all-trans-retinol + O2 + 2 [2Fe-2S](1+) <-> 2 H2O + 2 [2Fe-2S](2+) + all-trans-3,4-didehydro retinol in the cytosol. MNXR129083_c, no gene assigned.
- all-trans-4-hydroxyretinol + H2O + 2 [2Fe-2S](2+) <-> 2 H(+) + all-trans-retinol + O2 + 2 [2Fe-2S](1+) in the cytosol. MNXR129085_c, no gene assigned.
- an all-trans-retinyl ester + H2O <-> H(+) + all-trans-retinol + a fatty acid in the cytosol. MNXR127238_c, no gene assigned.
- CoA + 11-cis-retinyl palmitate <-> all-trans-retinol + hexadecanoyl-CoA in the cytosol. MNXR132521_c, no gene assigned.
- H(+) + CoA + N-hexadecanoylsphinganine <-> sphinganine + hexadecanoyl-CoA in the cytosol. MNXR126911_c, no gene assigned.
- tetracosanoyl-CoA + sphinganine <-> H(+) + CoA + N-tetracosanoylsphinganine in the cytosol. MNXR126659_c, no gene assigned.
- H(+) + O2 + NADPH + N-tetracosanoylsphinganine <-> H2O + NADP(+) + N-(2-hydroxytetracosanoyl)sphinganine in the cytosol. MNXR126668_c, no gene assigned.
- calcitriol + H2O + NADP(+) <-> H(+) + O2 + NADPH + calcidiol in the cytosol. MNXR124828_c, no gene assigned.
- H(+) + O2 + NADPH + calcidiol <-> H2O + NADP(+) + secalciferol in the cytosol. MNXR131048_c, no gene assigned.
- H(+) + O2 + phenytoin + NADPH <-> H2O + 4-hydroxyphenytoin + NADP(+) in the cytosol. MNXR124840_c, no gene assigned.
- H(+) + CO2 + tetrahydrofolyl-poly(glutamic acid) macromolecule + NADPH <-> H2O + 10-formyltetrahydrofolyl polyglutamate macromolecule + NADP(+) in the cytosol. MNXR125034_c, no gene assigned.
- tetrahydrofolyl-poly(glutamic acid) macromolecule + ATP + formate <-> 10-formyltetrahydrofolyl polyglutamate macromolecule + ADP + phosphate in the cytosol. MNXR144193_c, no gene assigned.
- N-hydroxy-4-aminobiphenyl + H2O + NADP(+) <-> H(+) + biphenyl-4-amine + O2 + NADPH in the cytosol. MNXR125061_c, no gene assigned.
- H(+) + benzene + O2 + NADPH <-> H2O + phenol + NADP(+) in the cytosol. MNXR125064_c, no gene assigned.
- beta-D-glucose + phenol <-> Phenyl beta-D-glucopyranoside + H2O in the cytosol. MNXR131500_c, no gene assigned.
- 1,5-anhydro-D-fructose + phenol <-> phenyl-alpha-D-glucoside in the cytosol. MNXR133618_c, no gene assigned.
- beta-D-galactose + phenol <-> phenyl-beta-D-galactopyranoside + H2O in the cytosol. MNXR134057_c, no gene assigned.
- H(+) + coumarin + O2 + NADPH <-> H2O + umbelliferone + NADP(+) in the cytosol. MNXR125066_c, no gene assigned.
- CoA + umbelliferone <-> 2,4-dihydroxycinnamoyl-CoA in the cytosol. MNXR117825_c, no gene assigned.
- (2E)-geranyl diphosphate + umbelliferone <-> diphosphate + 8-geranylumbelliferone in the cytosol. MNXR129299_c, no gene assigned.
- H(+) + 7-ethoxycoumarin + O2 + NADPH <-> H2O + umbelliferone + NADP(+) + acetaldehyde in the cytosol. MNXR132906_c, no gene assigned.
- H(+) + O2 + NADPH + 6-methoxy-3-methyl-2-all-trans-decaprenyl-1,4-benzoquinol <-> H2O + 3-demethylubiquinol-10 + NADP(+) in the cytosol. MNXR125342_c, no gene assigned.
- H(+) + O2 + 6-methoxy-3-methyl-2-all-trans-hexaprenyl-1,4-benzoquinol + NADPH <-> H2O + NADP(+) + 3-demethylubiquinol-6 in the cytosol. MNXR125565_c, no gene assigned.
- ent-kaur-16-en-19-oate + H2O + NADP(+) <-> ent-kaur-16-en-19-al + O2 + NADPH in the cytosol. MNXR125622_c, no gene assigned.
- H(+) + ent-kaur-16-en-19-ol + O2 + NADPH <-> 2 H2O + ent-kaur-16-en-19-al + NADP(+) in the cytosol. MNXR126074_c, no gene assigned.
- 4,5-saturated-(2E)-enoyl-CoA + NADP(+) <-> H(+) + (2E,4E)-dienoyl-CoA + NADPH in the cytosol. MNXR125671_c, no gene assigned.
- (S)-4-amino-5-oxopentanoate + NADP(+) + AMP 3'-end residue <-> H(+) + 3'-(L-glutamate)adenylyl group + NADPH in the cytosol. MNXR125680_c, no gene assigned.
- diphosphate + AMP + 3'-(L-glutamate)adenylyl group <-> ATP + L-glutamate + AMP 3'-end residue in the cytosol. MNXR125964_c, no gene assigned.
- dTDP-4-amino-4,6-dideoxy-D-galactose + 2-oxoglutarate <-> dTDP-4-dehydro-6-deoxy-D-galactose + L-glutamate in the cytosol. MNXR125597_c, no gene assigned.
- 2-oxoglutarate + (S)-3-aminoisobutyric acid zwitterion <-> 2-methyl-3-oxopropanoate + L-glutamate in the cytosol. MNXR125753_c, no gene assigned.
- (S)-3-aminoisobutyric acid zwitterion + pyruvate <-> 2-methyl-3-oxopropanoate + L-alanine in the cytosol. MNXR134416_c, no gene assigned.
- Ala-Phe + H2O <-> L-alanine + L-phenylalanine in the cytosol. MNXR133951_c, no gene assigned.
- L-leucine + pyruvate <-> L-alanine + 4-methyl-2-oxopentanoate in the cytosol. MNXR134063_c, no gene assigned.
- NH4(+) + H2O2 + pyruvate <-> H2O + L-alanine + O2 in the cytosol. MNXR134182_c, no gene assigned.
- Pseudomonas aeruginosa LPS core precursor 7 + KDO2-lipidA + carbamoyl phosphate + L-alanine <-> H2O + phosphate + Pseudomonas aeruginosa LPS core + KDO2-lipidA in the cytosol. MNXR137784_c, no gene assigned.
- L-alanine + sulfur <-> L-cysteine in the cytosol. MNXR138195_c, no gene assigned.
- glycine + L-cysteine <-> H2O + Gly-Cys in the cytosol. MNXR137157_c, no gene assigned.
- L-gamma-glutamyl-L-cysteine <-> L-cysteine + 5-oxo-L-proline in the cytosol. MNXR139137_c, no gene assigned.
- H(+) + ADP + L-glutamate + phosphate <-> 2 H2O + ATP + 5-oxo-L-proline in the cytosol. MNXR138674_c, no gene assigned.
- (5-L-glutamyl)-L-amino acid <-> an L-amino acid + 5-oxo-L-proline in the cytosol. MNXR139224_c, no gene assigned.
- (S)-3-acetyloctanal + an L-amino acid <-> 2-methyl-3-n-amyl-dihydropyrrole + H2O + a 2-oxo carboxylate in the cytosol. MNXR119610_c, no gene assigned.
- 2-methyl-3-n-amyl-dihydropyrrole + O2 <-> H(+) + 2-methyl-3-n-amyl-pyrrole + H2O2 in the cytosol. MNXR119609_c, no gene assigned.
- 2-methyl-3-n-amyl-pyrrole + 4-hydroxy-2,2'-bipyrrole-5-carbaldehyde + ATP <-> H(+) + norprodigiosin + ADP + phosphate in the cytosol. MNXR119620_c, no gene assigned.
- 4-hydroxy-4-methyl-2-oxoglutarate + an L-amino acid <-> a 2-oxo carboxylate + 4-hydroxy-4-methyl-L-glutamate in the cytosol. MNXR120535_c, no gene assigned.
- NH4(+) + a 2-oxo carboxylate + a 1,4-benzoquinol <-> H2O + a 1,4-benzoquinone + a D-amino acid in the cytosol. MNXR128429_c, no gene assigned.
- 2 a 1,4-benzosemiquinone + NADP(+) <-> H(+) + NADPH + 2 a 1,4-benzoquinone in the cytosol. MNXR125766_c, no gene assigned.
- 9,9'-di-cis-zeta-carotene + a 1,4-benzoquinone <-> a 1,4-benzoquinol + 7,9,9'-tri-cis-neurosporene in the cytosol. MNXR126499_c, no gene assigned.
- 7,7',9,9'-tetra-cis-lycopene + a 1,4-benzoquinol <-> 7,9,9'-tri-cis-neurosporene + a 1,4-benzoquinone in the cytosol. MNXR126500_c, no gene assigned.
- 9'-cis-neurosporene <-> 7,9,9'-tri-cis-neurosporene in the cytosol. MNXR116906_c, no gene assigned.
- succinate + a 1,4-benzoquinone <-> a 1,4-benzoquinol + fumarate in the cytosol. MNXR127591_c, no gene assigned.
- oxaloacetate + a 1,4-benzoquinol <-> a 1,4-benzoquinone + (S)-malate in the cytosol. MNXR128432_c, no gene assigned.
- H(+) + NADH + a 1,4-benzoquinone <-> a 1,4-benzoquinol + NAD(+) in the cytosol. MNXR128456_c, no gene assigned.
- H(+) + NADPH + a 1,4-benzoquinone <-> NADP(+) + a 1,4-benzoquinol in the cytosol. MNXR128457_c, no gene assigned.
- CO2 + a 1,4-benzoquinol <-> H(+) + formate + a 1,4-benzoquinone in the cytosol. MNXR128835_c, no gene assigned.
- a long-chain alkane + H2O + formate + 2 NADP(+) <-> H(+) + a long-chain fatty aldehyde + O2 + 2 NADPH in the cytosol. MNXR126078_c, no gene assigned.
- a long-chain fatty aldehyde + H2O2 <-> a long-chain primary fatty alcohol + O2 in the cytosol. MNXR126145_c, no gene assigned.
- N-terminal L-methionine residue + formate <-> H2O + N-formyl-L-methionine residue in the cytosol. MNXR126197_c, no gene assigned.
- CO2 + menaquinol-8 <-> H(+) + formate + menaquinone-8 in the cytosol. MNXR126366_c, no gene assigned.
- 7,8-dihydroneopterin + O2 <-> H(+) + 7,8-dihydroxanthopterin + glycolaldehyde + formate in the cytosol. MNXR128312_c, no gene assigned.
- H2O2 + 1-(4-hydroxy-3-methoxyphenyl)-2-(2-methoxyphenoxy)propane-1,3-diol <-> H2O + glycolaldehyde + 2-methoxyphenol + 4-hydroxy 3-methoxybenzaldehyde in the cytosol. MNXR114797_c, no gene assigned.
- 7,8-dihydroneopterin <-> glycolaldehyde + 6-hydroxymethyl-7,8-dihydropterin in the cytosol. MNXR125603_c, no gene assigned.
- H(+) + glyoxal + NADPH <-> glycolaldehyde + NADP(+) in the cytosol. MNXR129355_c, no gene assigned.
- D-Xylulose 1-phosphate <-> glycolaldehyde + dihydroxyacetone phosphate in the cytosol. MNXR133850_c, no gene assigned.
- 2 Amino 4 hydroxy 6 hydroxymethyl 7 8 dihydropteridine + glycolaldehyde <-> 7,8-dihydroneopterin in the cytosol. MNXR138235_c, no gene assigned.
- 7,8-dihydroneopterin + phosphate <-> 7,8-dihydroneopterin 3'-phosphate + H2O in the cytosol. MNXR126238_c, no gene assigned.
- H(+) + 7,8-dihydroneopterin 3'-phosphate <-> H2O + 7,8-dihydroneopterin 2',3'-cyclic phosphate in the cytosol. MNXR113699_c, no gene assigned.
- H(+) + 7,8-dihydroneopterin 2'-phosphate <-> H2O + 7,8-dihydroneopterin 2',3'-cyclic phosphate in the cytosol. MNXR113700_c, no gene assigned.
- glycolaldehyde phosphate + 6-hydroxymethyl-7,8-dihydropterin <-> 7,8-dihydroneopterin 3'-phosphate in the cytosol. MNXR129183_c, no gene assigned.
- Dihydromonapterin <-> 7,8-dihydroneopterin in the cytosol. MNXR138236_c, no gene assigned.
- 7,8-dihydroneopterin 2'-phosphate + H2O <-> 7,8-dihydroneopterin + phosphate in the cytosol. MNXR140257_c, no gene assigned.
- 7,8-dihydroneopterin + A <-> AH2 + neopterin in the cytosol. MNXR142221_c, no gene assigned.
- AH2 + (9Z,12Z)-octadecadienoate + O2 <-> 2 H2O + A + (6Z,9Z,12Z)-octadecatrienoate in the cytosol. MNXR135532_c, no gene assigned.
- hydrazine + A <-> 2 H(+) + AH2 + N2 in the cytosol. MNXR135535_c, no gene assigned.
- 2 H(+) + AH2 + 4-hydroxybenzaldehyde <-> H2O + A + 4-methylphenol in the cytosol. MNXR135537_c, no gene assigned.
- AH2 + O2 + campestanol <-> H2O + A + 6alpha-hydroxycampestanol in the cytosol. MNXR135563_c, no gene assigned.
- AH2 + O2 + (9Z,12Z,15Z)-octadecatrienoate <-> 2 H2O + A + all-cis-octadeca-6,9,12,15-tetraenoic acid in the cytosol. MNXR135644_c, no gene assigned.
- MNXM164684 + 3 AH2 <-> 3 A + coproporphyrinogen III in the cytosol. MNXR136696_c, no gene assigned.
- (S)-3'-hydroxy-N-methylcoclaurine + H2O + A <-> AH2 + O2 + (S)-N-methylcoclaurine in the cytosol. MNXR136699_c, no gene assigned.
- AH2 + 19-hydroxytestosterone + O2 <-> 2 H2O + 19-oxotestosterone + A in the cytosol. MNXR136701_c, no gene assigned.
- all-trans-phytoene + A <-> all-trans-phytofluene + AH2 in the cytosol. MNXR136702_c, no gene assigned.
- all-trans-zeta-carotene + H2 <-> all-trans-phytofluene in the cytosol. MNXR135354_c, no gene assigned.
- all-trans-zeta-carotene + 2 AH2 + 2 O2 <-> 4 H2O + 2 A + lycopene in the cytosol. MNXR136703_c, no gene assigned.
- 3 H(+) + H2O + A + Mg-protoporphyrin IX 13-monomethyl ester <-> AH2 + 13(1)-Hydroxy-Mg-protoporphyrin IX 13-monomethyl ester in the cytosol. MNXR136712_c, no gene assigned.
- AH2 + 13(1)-Oxo-Mg-protoporphyrin IX 13-monomethyl ester <-> A + 13(1)-Hydroxy-Mg-protoporphyrin IX 13-monomethyl ester in the cytosol. MNXR136713_c, no gene assigned.
- Hexadecenoyl-[acyl-carrier protein] + 2 H2O + A <-> AH2 + O2 + palmitoyl-[acyl-carrier protein] in the cytosol. MNXR136721_c, no gene assigned.
- H(+) + selenite + 3 AH2 <-> 3 H2O + 3 A + hydrogenselenide in the cytosol. MNXR136775_c, no gene assigned.
- H(+) + H2O + androst-4-ene-3,17-dione + acetate + A <-> AH2 + 17alpha-hydroxyprogesterone + O2 in the cytosol. MNXR136797_c, no gene assigned.
- NH4(+) + AH2 + formaldehyde <-> H2O + methylamine + A in the cytosol. MNXR137837_c, no gene assigned.
- N-methyl-D-aspartic acid + H2O + O2 <-> H2O2 + methylamine + oxaloacetate in the cytosol. MNXR133833_c, no gene assigned.
- Adrnl + H2O + O2 <-> 3,4-dihydroxymandelaldehyde + H2O2 + methylamine in the cytosol. MNXR137945_c, no gene assigned.
- enol-oxaloacetate <-> oxaloacetate in the cytosol. MNXR125856_c, no gene assigned.
- (R)-malate + 2-oxoglutarate <-> (R)-2-hydroxyglutarate + oxaloacetate in the cytosol. MNXR129268_c, no gene assigned.
- H(+) + 2-oxoglutarate + NADPH <-> (R)-2-hydroxyglutarate + NADP(+) in the cytosol. MNXR129206_c, no gene assigned.
- 2-oxoglutarate + (R)-lactate <-> pyruvate + (R)-2-hydroxyglutarate in the cytosol. MNXR129267_c, no gene assigned.
- pyruvate + a 1,4-benzoquinol <-> (R)-lactate + a 1,4-benzoquinone in the cytosol. MNXR129254_c, no gene assigned.
- N-acetyl-beta-muramate 6-phosphate + H2O <-> (R)-lactate + N-acetyl-D-glucosamine 6-phosphate in the cytosol. MNXR123182_c, no gene assigned.
- N-acetyl-beta-muramate 6-phosphate + H2O <-> (R)-lactate + N-acetyl-beta-D-glucosamine 6-phosphate in the cytosol. MNXR126223_c, no gene assigned.
- N(omega)-(1-hydroxypropan-2-one)-L-arginine resdue + H2O <-> 2 H(+) + (R)-lactate + L-arginine residue in the cytosol. MNXR128972_c, no gene assigned.
- N(6)-(1-hydroxypropan-2-one)-L-lysine residue + H2O <-> 2 H(+) + (R)-lactate + L-lysine residue in the cytosol. MNXR128973_c, no gene assigned.
- S-(1-hydroxypropan-2-one)-L-cysteine residue + H2O <-> H(+) + L-cysteine residue + (R)-lactate in the cytosol. MNXR128974_c, no gene assigned.
- L-cysteine residue + hexadecanoyl-CoA <-> CoA + S-palmitoyl-L-cysteine residue in the cytosol. MNXR126928_c, no gene assigned.
- L-cysteine residue + thiol group <-> S-sulfanyl-L-cysteine residue + H group in the cytosol. MNXR128100_c, no gene assigned.
- S-3-[(2R)-phycocyanobilin]-L-cysteine residue <-> H(+) + L-cysteine residue + (2R,3E)-phycocyanobilin in the cytosol. MNXR128345_c, no gene assigned.
- S-3-[(2R)-phycoerythrobilin]-L-cysteine residue <-> H(+) + L-cysteine residue + (2R,3E)-phycoerythrobilin in the cytosol. MNXR128346_c, no gene assigned.
- S-3-[(2R)-phycoviolobilin]-L-cysteine residue <-> H(+) + L-cysteine residue + (2R,3E)-phycocyanobilin in the cytosol. MNXR128347_c, no gene assigned.
- S-3-[(2R)-phycourobilin]-L-cysteine residue <-> H(+) + L-cysteine residue + (2R,3E)-phycoerythrobilin in the cytosol. MNXR128353_c, no gene assigned.
- pyruvate + nicotinamide hypoxanthine dinucleotide <-> (R)-lactate + deamido-NAD(+) in the cytosol. MNXR130122_c, no gene assigned.
- 2 H(+) + NADH + (R)-lactate <-> H2O + (S)-lactaldehyde + NAD(+) in the cytosol. MNXR131373_c, no gene assigned.
- H2O + (S)-lactaldehyde <-> glycerol in the cytosol. MNXR134251_c, no gene assigned.
- sn-glycero-3-phospho-(1'-rac-glycerol) + H2O <-> H(+) + sn-glycerol 3-phosphate + glycerol in the cytosol. MNXR126436_c, no gene assigned.
- cis-vaccenoyl-[acyl-carrier protein] + sn-glycerol 3-phosphate <-> 1-cis-vaccenoylglycerol-3-phosphate + holo-[acyl-carrier protein] in the cytosol. MNXR120582_c, no gene assigned.
- 1-myristoyl-2-palmitoleoyl phosphatidate + holo-[acyl-carrier protein] <-> 1-tetradecanoyl-sn-glycerol 3-phosphate + Palmitoleoyl-ACPs in the cytosol. MNXR120586_c, no gene assigned.
- CoA + 1-myristoyl-2-palmitoleoyl phosphatidate <-> 1-tetradecanoyl-sn-glycerol 3-phosphate + (9Z)-hexadecenoyl-CoA in the cytosol. MNXR120585_c, no gene assigned.
- 1-tetradecanoyl-sn-glycerol 3-phosphate + myristoyl-[acyl-carrier protein] <-> 1,2-ditetradecanoyl-sn-glycero-3-phosphate + holo-[acyl-carrier protein] in the cytosol. MNXR120588_c, no gene assigned.
- H(+) + 1,2-ditetradecanoyl-sn-glycero-3-phosphate + ADP <-> ATP + 1,2-ditetradecanoyl-sn-glycerol in the cytosol. MNXR128037_c, no gene assigned.
- H(+) + tetradecanoate + 1-tetradecanoyl-sn-glycerol 3-phosphate <-> H2O + 1,2-ditetradecanoyl-sn-glycero-3-phosphate in the cytosol. MNXR135961_c, no gene assigned.
- diphosphate + AMP + octanoyl-[acyl-carrier protein] <-> ATP + octanoate + holo-[acyl-carrier protein] in the cytosol. MNXR121825_c, no gene assigned.
- L-homoserine lactone + octanoate <-> H2O + N-[(3S)-2-oxotetrahydrofuran-3-yl]octanamide in the cytosol. MNXR116289_c, no gene assigned.
- H(+) + N-(octanoyl)-L-homoserine <-> H2O + N-[(3S)-2-oxotetrahydrofuran-3-yl]octanamide in the cytosol. MNXR116296_c, no gene assigned.
- H(+) + 1,2-dioctanoyl-sn-glycerol + octanoate <-> H2O + 1,2,3-trioctanoylglycerol in the cytosol. MNXR127511_c, no gene assigned.
- H(+) + 2,3-dioctanoyl-sn-glycerol + octanoate <-> H2O + 1,2,3-trioctanoylglycerol in the cytosol. MNXR127512_c, no gene assigned.
- 1-octanoylglycerol + H2O <-> H(+) + octanoate + glycerol in the cytosol. MNXR128179_c, no gene assigned.
- octanoate ester + H2O <-> H(+) + octanoate + an aliphatic alcohol in the cytosol. MNXR128665_c, no gene assigned.
- 1,2-dioctanoyl-3-O-beta-D-galactosyl-sn-glycerol + H2O <-> H(+) + 2-octanoyl-3-O-beta-D-galactosyl-sn-glycerol + octanoate in the cytosol. MNXR128809_c, no gene assigned.